Cardiolipin Biosynthesis CL(10:0/a-21:0/i-22:0/a-25:0) (SMP0180123)

Organism: Homo sapiens
Category: Metabolic

Reactions among these elements
1. Dihydroxyacetone phosphate + NADH => Glycerol 3-phosphate + NAD; catalysed by Glycerol-3-phosphate dehydrogenase [NAD(+)], cytoplasmic (GPD1)
2. Decanoyl-CoA + Glycerol 3-phosphate => Coenzyme A + LysoPA(10:0/0:0); catalysed by Glycerol-3-phosphate acyltransferase (GPAM), glycerol-3-phosphate acyltransferase
3. LysoPA(10:0/0:0) + Anteisoheneicosanoyl-CoA => Coenzyme A + PA(10:0/a-21:0); catalysed by 1-Acyl-sn-glycerol-3-phosphate acyltransferase epsilon

Proteins
Glycerol-3-phosphate dehydrogenase [NAD(+)], cytoplasmic (GPD1, P21695); 1-Acyl-sn-glycerol-3-phosphate acyltransferase epsilon (AGPAT5, Q9NUQ2); Phosphatidate cytidylyltransferase 2 (CDS2, O95674); CDP-diacylglycerol--glycerol-3-phosphate 3-phosphatidyltransferase, mitochondrial (PGS1, Q32NB8); Phosphatidylglycerophosphatase and protein-tyrosine phosphatase 1 (PTPMT1, Q8WUK0); Cardiolipin synthase (CRLS1, Q9UJA2); Glycerol-3-phosphate acyltransferase

Genes in the diagram
GPAM

Metabolites
Anteisoheneicosanoyl-CoA; CDP-DG(i-22:0/a-25:0); Coenzyme A; Cytidine monophosphate; Cytidine triphosphate; Decanoyl-CoA; Dihydroxyacetone phosphate; Glycerol 3-phosphate; Hydrogen Ion; LysoPA(10:0/0:0); NAD; NADH; PA(10:0/a-21:0); PG(16:0/16:0); Phosphate; Pyrophosphate; Water

Description
Cardiolipin (CL) is an important component of the inner mitochondrial membrane where it constitutes about 20% of the total lipid composition. It is essential for the optimal function of numerous enzymes that are involved in mitochondrial energy metabolism (Wikipedia). Cardiolipin biosynthesis occurs mainly in the mitochondria, but there also exists an alternative synthesis route for CDP-diacylglycerol that takes place in the endoplasmic reticulum. This second route may supplement this pathway. All membrane-localized enzymes are coloured dark green in the image. First, dihydroxyacetone phosphate (or glycerone phosphate) from glycolysis is used by the cytosolic enzyme glycerol-3-phosphate dehydrogenase [NAD(+)] to synthesize sn-glycerol 3-phosphate. Second, the mitochondrial outer membrane enzyme glycerol-3-phosphate acyltransferase esterifies an acyl-group to the sn-1 position of sn-glycerol 3-phosphate to form 1-acyl-sn-glycerol 3-phosphate (lysophosphatidic acid or LPA). Third, the enzyme 1-acyl-sn-glycerol-3-phosphate acyltransferase converts LPA into phosphatidic acid (PA or 1,2-diacyl-sn-glycerol 3-phosphate) by esterifying an acyl-group to the sn-2 position of the glycerol backbone. PA is then transferred to the inner mitochondrial membrane to continue cardiolipin synthesis. Fourth, magnesium-dependent phosphatidate cytidylyltransferase catalyzes the conversion of PA into CDP-diacylglycerol. Fifth, CDP-diacylglycerol--glycerol-3-phosphate 3-phosphatidyltransferase synthesizes phosphatidylglycerophosphate (PGP). Sixth, phosphatidylglycerophosphatase and protein-tyrosine phosphatase dephosphorylates PGP to form phosphatidylglycerol (PG). Last, cardiolipin synthase catalyzes the synthesis of cardiolipin by transferring a phosphatidyl group from a second CDP-diacylglycerol to PG. It requires a divalent metal cation cofactor.

References
PMID 16678169, PMID 21173190, PMID 22409430, PMID 18238778, PMID 16460752, PMID 24549054, PMID 7772607, PMID 14702039, PMID 17974005